Cardiolipin Biosynthesis CL(16:1(11Z)/16:1(9Z)/16:1(9Z)/22:1(9Z)) (PW012704)

Organism: Saccharomyces cerevisiae S288C
Source: YMDB

Reactions of these enzymes among the pathway's metabolites:
1. PA(16:1(11Z)/16:1(9Z)) + Hydrogen Ion + Cytidine triphosphate => Pyrophosphate + CDP-DG(16:1(11Z)/16:1(9Z)); enzyme: Phosphatidate cytidylyltransferase (CDS1), Phosphatidate cytidylyltransferase, mitochondrial (TAM41)
2. CDP-DG(16:1(11Z)/16:1(9Z)) + Glycerol 3-phosphate => PGP(16:1(11Z)/16:1(9Z)) + Hydrogen Ion + Cytidine monophosphate; enzyme: CDP-diacylglycerol--glycerol-3-phosphate 3-phosphatidyltransferase (PGS1)
3. PGP(16:1(11Z)/16:1(9Z)) + Water => Phosphate + PG(16:1(11Z)/16:1(9Z)); enzyme: Phosphatidylglycerophosphatase GEP4, mitochondrial (GEP4)
4. PG(16:1(11Z)/16:1(9Z)) + CDP-DG(16:1(9Z)/22:1(9Z)) => Cytidine monophosphate + Hydrogen Ion + CL(16:1(11Z)/16:1(9Z)/16:1(9Z)/22:1(9Z)); enzyme: Cardiolipin synthase (CRD1)
5. CL(16:1(11Z)/16:1(9Z)/16:1(9Z)/22:1(9Z)) => 1-MLCL(0:0/16:0/16:0/16:0); enzyme: Cld1p (N1P9W4)
6. 2-MLCL(16:0/16:0/16:0/0:0) => CL(16:1(11Z)/16:1(9Z)/16:1(9Z)/22:1(9Z)); enzyme: Taz1p (N1NWI7)

Proteins:
Probable 1-acyl-sn-glycerol-3-phosphate acyltransferase (SLC1, YDL052C, P33333); Glycerol-3-phosphate O-acyltransferase 1 (GPT1, YBL011W, P32784); Glycerol-3-phosphate O-acyltransferase 2 (GPT2, YKR067W, P36148); Lysophospholipid acyltransferase (ALE1, YOR175C, Q08548); CDP-diacylglycerol--glycerol-3-phosphate 3-phosphatidyltransferase (PGS1, YCL004W, P25578); Phosphatidate cytidylyltransferase (CDS1, YBR029C, P38221); Cardiolipin synthase (CRD1, YDL142C, Q07560); Lipase 5 (TGL5, YOR081C, Q12043); Lipase 4 (TGL4, YKR089C, P36165); Phosphatidylglycerophosphatase GEP4, mitochondrial (GEP4, YHR100C, P38812); Taz1p (N1NWI7); Cld1p (N1P9W4); Mitochondrial distribution and morphology protein 35 (MDM35, YKL053C-A, O60200); Mitochondrial distribution and morphology protein 10 (MDM10, YAL010C, P18409); Maintenance of mitochondrial morphology protein 1 (MMM1, YLL006W, P41800); Mitochondrial distribution and morphology protein 34 (MDM34, YGL219C, P53083); Phosphatidate cytidylyltransferase, mitochondrial (TAM41, YGR046W, P53230); Protein UPS1, mitochondrial (UPS1, YLR193C, Q05776); Lysophosphatidic acid:oleoyl-CoA acyltransferase 1 (LOA1, YPR139C, Q06508); Mitochondrial distribution and morphology protein 12 (MDM12, YOL009C, Q92328)

Metabolites:
Coenzyme A; Glycerol 3-phosphate; Pyrophosphate; LPA(16:0/0:0); Cytidine triphosphate; Palmityl-CoA; Dihydroxyacetone phosphate; Cytidine monophosphate; NADPH; NADP; hexadec-2-enoyl-CoA; palmitoyl-CoA; hydron; water; phosphate; PA(16:0/16:1(9Z)); CL(16:1(11Z)/16:1(9Z)/16:1(9Z)/22:1(9Z)); 1-MLCL(0:0/16:0/16:0/16:0); 2-MLCL(16:0/16:0/16:0/0:0); CDP-DG(16:1(11Z)/16:1(9Z)); CDP-DG(16:1(9Z)/22:1(9Z)); PA(16:1(11Z)/16:1(9Z)); PGP(16:1(11Z)/16:1(9Z)); PG(16:1(11Z)/16:1(9Z)); Glycerone phosphate